Glycine, serine and threonine metabolism in Homo sapiens
Subsystem of blankName (saracardoso/Metabolic_Models), a genome-scale metabolic model of Homo sapiens. It holds 63 reactions and 50 genes.

1. MAR00457, EC 2.7.1.31
   ATP + glycerate => 3-phospho-D-glycerate + ADP + H+  (cytosol)
   Genes: GLYCTK
   Evidence: PMID 16753811, 216417, 2537226, 6252205 Closed in the default model.

2. MAR03839, EC 1.1.1.95
   3-phospho-D-glycerate + NAD+ => 3-phosphonooxypyruvate + H+ + NADH  (cytosol)
   Genes: PHGDH or UBAC2
   Evidence: PMID 14645240 Closed in the default model.

3. MAR03841, EC 2.6.1.52
   3-phosphonooxypyruvate + glutamate => 3-phosphoserine + AKG  (cytosol)
   Genes: PSAT1
   Evidence: PMID 12633500, 6089514 Closed in the default model.

4. MAR03843, EC 3.1.3.3
   3-phosphoserine + H2O => Pi + serine  (cytosol)
   Genes: VPS29 or PSPH
   Evidence: PMID 4307821 Closed in the default model.

5. MAR03845, EC 2.1.2.1
   serine + THF => 5,10-methylene-THF + glycine + H2O  (cytosol)
   Genes: SHMT1
   Evidence: PMID 10762066, 6821365, 8505317 Closed in the default model.

6. MAR03901, EC 2.1.1.20
   glycine + SAM => H+ + SAH + sarcosine  (cytosol)
   Genes: GNMT
   Evidence: PMID 9597750

7. MAR04700, EC 1.5.8.4
   formaldehyde + H+ + NADPH + sarcosine <=> dimethylglycine + H2O + NADP+  (cytosol)
   Genes: PDPR or DMGDH

8. MAR04582, EC 2.1.4.1
   arginine + glycine => guanidinoacetate + ornithine  (cytosol)
   Genes: GATM
   Evidence: PMID 15465786, 9148748 Closed in the default model.

9. Formation of Hexanoyl-Glycine (MAR11555), EC 2.3.1.13
   glycine + hexanoyl-CoA => CoA + H+ + Hexanoyl-Glycine  (cytosol)
   Genes: GLYAT
   Evidence: PMID 500826, 8283379, 22133302, 8725270 Closed in the default model.

10. Formation of Suberyl-Glycine (MAR11562), EC 2.3.1.13
   glycine + Suberyl Coenzyme A => CoA + H+ + Suberyl-Glycine  (cytosol)
   Genes: GLYAT
   Evidence: PMID 2775902, 947635 Closed in the default model.

11. MAR03883, EC 4.3.1.17, 4.3.1.19
   serine => H+ + NH3 + pyruvate  (cytosol)
   Genes: SDS or SDSL or SRR
   Evidence: PMID 4433562 Closed in the default model.

12. MAR04198, EC 2.6.1.51
   pyruvate + serine => alanine + hydroxypyruvate  (cytosol)
   Genes: AGXT
   Evidence: PMID 10347152, 6469715

13. MAR04200, EC 4.3.1.17, 4.3.1.19
   serine => dehydroalanine + H2O  (cytosol)
   Genes: SDS or SDSL or SRR
   Evidence: PMID 4433562 Closed in the default model.

14. MAR03974, EC 4.3.1.17, 4.3.1.19
   dehydroalanine + H2O => H+ + NH3 + pyruvate  (cytosol)
   Genes: SDS or SDSL or SRR
   Evidence: PMID 15618015, 4156834 Closed in the default model.

15. MAR00460, EC 2.7.1.31
   ATP + glycerate => 3-phospho-D-glycerate + ADP + H+  (mitochondria)
   Genes: GLYCTK
   Evidence: PMID 16753811, 216417, 2537226, 6252205 Closed in the default model.

16. MAR03750, EC 2.3.1.13
   CoA + H+ + isobutyrylglycine => glycine + isobutyryl-CoA  (mitochondria)
   Genes: GLYAT or GLYATL2 or GLYATL1
   Evidence: PMID 3707752 Closed in the default model.

17. MAR03771, EC 2.3.1.13
   CoA + H+ + isovalerylglycine <=> glycine + isovaleryl-CoA  (mitochondria)
   Genes: GLYAT or GLYATL2 or GLYATL1
   Evidence: PMID 3707752

18. MAR03782, EC 2.3.1.13
   2-methylbutyryl-CoA + glycine => 2-methylbutyrylglycine + CoA + H+  (mitochondria)
   Genes: GLYAT or GLYATL2 or GLYATL1
   Evidence: PMID 3707752 Closed in the default model.

19. MAR03847, EC 2.3.1.29
   CoA + L-2-amino-3-oxobutanoic acid <=> acetyl-CoA + glycine  (mitochondria)
   Genes: GCAT

20. Acetylation of Glycine (MAR10357)
   acetyl-CoA + glycine => CoA + H+ + Acetyl-Glycine  (mitochondria)
   Evidence: PMID 24816252

21. Acetylation of Threonine (MAR10403)
   acetyl-CoA + threonine => CoA + H+ + Acetyl-Threonine  (mitochondria)
   Evidence: PMID 24816252 Closed in the default model.

22. Acetylation of Homoserine (MAR10444)
   acetyl-CoA + homoserine => CoA + H+ + Acetylhomoserine  (mitochondria)
   Evidence: PMID 24816252 Closed in the default model.

23. MAR04742, EC 2.3.1.37
   glycine + H+ + succinyl-CoA => 5-aminolevulinate + CO2 + CoA  (mitochondria)
   Genes: ALAS1 or ALAS2 or CPNE7
   Evidence: PMID 7592562

24. MAR04792, EC 2.1.2.1
   5,10-methylene-THF + glycine + H2O <=> serine + THF  (mitochondria)
   Genes: SHMT2
   Evidence: PMID 10762066, 6821365, 8505317

25. MAR08434, EC 1.8.1.4, 2.1.2.10
   S-aminomethyldihydrolipoamide + THF => 5,10-methylene-THF + dihydrolipoamide + H+ + NH3  (mitochondria)
   Genes: DLD and GCSH and AMT and GLDC Closed in the default model.

26. MAR06409, EC 1.8.1.4, 2.1.2.10
   H+ + lipoamide + NADH <=> dihydrolipoamide + NAD+  (mitochondria)
   Genes: DLD and GCSH and AMT and GLDC
   Evidence: PMID 2643922

27. MAR08436, EC 1.8.1.4, 2.1.2.10
   S-aminomethyldihydrolipoylprotein + THF => 5,10-methylene-THF + dihydrolipoylprotein + H+ + NH3  (mitochondria)
   Genes: DLD and GCSH and AMT and GLDC Closed in the default model.

28. MAR08433, EC 1.8.1.4, 2.1.2.10
   glycine + H+ + lipoamide => CO2 + S-aminomethyldihydrolipoamide  (mitochondria)
   Genes: DLD and GCSH and AMT and GLDC Closed in the default model.

29. MAR08435, EC 1.4.4.2
   glycine + H+ + lipoylprotein => CO2 + S-aminomethyldihydrolipoylprotein  (mitochondria)
   Genes: DLD and GCSH and AMT and GLDC Closed in the default model.

30. Formation of Propionyl-Glycine (MAR11502), EC 2.3.1.13
   glycine + propanoyl-CoA => CoA + H+ + Propionyl-Glycine  (mitochondria)
   Genes: GLYAT Closed in the default model.

31. Formation of Tiglylglycine (MAR11509), EC 2.3.1.13
   glycine + tiglyl-CoA => CoA + H+ + Tiglyl Glycine  (mitochondria)
   Genes: GLYAT Closed in the default model.

32. MAR03770, EC 1.3.8.5
   3-methylcrotonyl-CoA + FADH2 <=> FAD + isovaleryl-CoA  (mitochondria)
   Genes: ACADSB

33. MAR03752, EC 1.3.8.5
   FADH2 + methacrylyl-CoA <=> FAD + isobutyryl-CoA  (mitochondria)
   Genes: ACADSB

34. MAR03772, EC 2.3.1.13
   3-methylcrotonoylglycine + CoA + H+ => 3-methylcrotonyl-CoA + glycine  (mitochondria)
   Genes: GLYAT or GLYATL2 or GLYATL1
   Evidence: PMID 657530, 11406611 Closed in the default model.

35. MAR03784, EC 1.3.8.5
   2-methylbutyryl-CoA + FAD <=> FADH2 + tiglyl-CoA  (mitochondria)
   Genes: ACADSB

36. MAR03849, EC 1.5.3.1, 1.5.99.1
   H2O + O2 + sarcosine => formaldehyde + glycine + H2O2  (peroxisome)
   Genes: SARDH or PIPOX Closed in the default model.

37. MAR04789, EC 1.4.3.3
   glycine + H2O + O2 => glyoxalate + H+ + H2O2 + NH3  (peroxisome)
   Genes: DAO Closed in the default model.

38. MAR04791, EC 2.6.1.44
   alanine + glyoxalate => glycine + pyruvate  (peroxisome)
   Genes: AGXT

39. MAR04467, EC 2.6.1.51
   pyruvate + serine => alanine + hydroxypyruvate  (peroxisome)
   Genes: AGXT Closed in the default model.

40. MAR03852, EC 1.4.3.21
   aminoacetone + H2O + O2 => H+ + H2O2 + methylglyoxal + NH3  (cytosol)
   Genes: AOC3 Closed in the default model.

41. MAR03856, EC 1.1.1.79, 1.1.1.81
   H+ + methylglyoxal + NADH => D-lactaldehyde + NAD+  (cytosol)
   Genes: GRHPR

42. MAR03860
   H+ + L-2-amino-3-oxobutanoic acid => aminoacetone + CO2  (mitochondria)

43. MAR03939, EC 2.3.1.37
   2-amino-3-oxoadipate + CoA => glycine + succinyl-CoA  (mitochondria)
   Genes: ALAS1 or ALAS2 or CPNE7
   Evidence: PMID 7592562 Closed in the default model.

44. MAR04199, EC 3.5.1.14
   H2O + N-acetyl-L-alanine => acetate + alanine  (cytosol)
   Genes: ABHD14A-ACY1 or ACY1
   Evidence: PMID 9518469 Closed in the default model.

45. MAR04584, EC 2.7.3.2
   ATP + creatine <=> ADP + creatine-phosphate + H+  (cytosol)
   Genes: CKM or CKMT2 or CKB or CKMT1A or CKMT1B

46. MAR04696, EC 1.1.99.1
   choline + NAD+ => betaine_aldehyde + H+ + NADH  (cytosol)
   Genes: CHDH

47. MAR04697, EC 1.2.1.8
   betaine_aldehyde + H2O + NAD+ => betaine + 2 H+ + NADH  (cytosol)
   Genes: ALDH7A1
   Evidence: PMID 10505788, 7646513

48. MAR04699, EC 2.1.1.5
   betaine + homocysteine => dimethylglycine + methionine  (cytosol)
   Genes: BHMT2 or BHMT Closed in the default model.

49. MAR04698, EC 1.2.1.8
   betaine_aldehyde + H2O + NADP+ => betaine + 2 H+ + NADPH  (cytosol)
   Genes: ALDH7A1
   Evidence: PMID 10505788, 7646513 Closed in the default model.

50. MAR04788, EC 2.6.1.44
   alanine + glyoxalate => glycine + pyruvate  (mitochondria)
   Genes: AGXT2 or AGXT Closed in the default model.

51. MAR08437, EC 1.8.1.4, 2.1.2.10
   H+ + lipoylprotein + NADH => dihydrolipoylprotein + NAD+  (mitochondria)
   Genes: DLD and GCSH and AMT and GLDC Closed in the default model.

52. MAR08439, EC 1.5.8.4
   dimethylglycine + FAD + H2O => FADH2 + formaldehyde + sarcosine  (mitochondria)
   Genes: DMGDH Closed in the default model.

53. MAR08441, EC 1.1.99.1
   choline + FAD => betaine_aldehyde + FADH2  (mitochondria)
   Genes: CHDH Closed in the default model.

54. MAR08440, EC 1.2.1.8
   betaine_aldehyde + H2O + NAD+ => betaine + 2 H+ + NADH  (mitochondria)
   Genes: ALDH7A1 Closed in the default model.

55. MAR09718, EC 2.7.1.39
   ATP + homoserine => ADP + H+ + O-phospho-L-homoserine  (cytosol)

56. MAR09486, EC 4.2.3.1
   H2O + O-phospho-L-homoserine => Pi + threonine  (cytosol)
   Genes: THNSL1

57. MAR04284
   threonine => acetaldehyde + glycine  (cytosol) Closed in the default model.

58. MAR04348, EC 4.3.1.19
   threonine => 2-oxobutyrate + H+ + NH3  (cytosol)
   Genes: SDS or SDSL Closed in the default model.

59. MAR08442, EC 1.2.7.2
   2-oxobutyrate + CoA + NAD+ => CO2 + NADH + propanoyl-CoA  (cytosol) Closed in the default model.

60. MAR05392, EC 6.3.2.17
   6 ATP + 6 glutamate + THF => 6 ADP + 6 H+ + 6 Pi + THF-hexaglutamate  (cytosol)
   Genes: FPGS
   Evidence: PMID 16859665, 2645826, 2695555, 7027025, 7142207

61. MAR05393, EC 3.4.19.9
   6 H2O + THF-hexaglutamate => 6 glutamate + THF  (cytosol)
   Genes: GGH
   Evidence: PMID 12909365, 16859665

62. MAR07702, EC 1.1.1.79, 1.1.1.81
   glyoxalate + H+ + NADPH <=> glycolate + NADP+  (cytosol)
   Genes: GRHPR

63. MAR07703, EC 1.1.3.15
   glycolate + O2 => glyoxalate + H2O2  (cytosol)
   Genes: HAO1 or HAO2 Closed in the default model.

Genes: GLYCTK, GLYAT, GLYATL2, GLYATL1, ACADSB, PHGDH, UBAC2, PSAT1, VPS29, PSPH, SHMT1, GCAT, SARDH, PIPOX, AOC3, GRHPR, SDS, SDSL, SRR, GNMT, ALAS1, ALAS2, CPNE7, AGXT, ABHD14A-ACY1, ACY1, GATM, CKM, CKMT2, CKB, CKMT1A, CKMT1B, CHDH, ALDH7A1, BHMT2, BHMT, PDPR, DMGDH, AGXT2, DAO, SHMT2, FPGS, GGH, DLD, GCSH, AMT, GLDC, HAO1, HAO2, THNSL1